KBase model GCF_000218565.1: Ubiquinone and other terpenoid-quinone biosynthesis
Organism: Afipia carboxidovorans OM5
13 reactions and 9 genes.
The model file names no subsystems; reactions are grouped by the subsystem or pathway that their identifiers have in BiGG, VMH, KEGG or MetaCyc, so a group may be only a fragment of its pathway.

reaction | equation | compartment | EC | gene rule | PMID
solanesyl-diphosphate:4-hydroxybenzoate nonaprenyltransferase | 4-Hydroxybenzoate + Solanesyl diphosphate <=> PPi + H+ + Nonaprenyl-4-hydroxybenzoate | cytosol | 2.5.1.39 | OCA5_RS04330 | -
L-Tyrosine:2-oxoglutarate aminotransferase | 2-Oxoglutarate + L-Tyrosine <=> L-Glutamate + p-hydroxyphenylpyruvate | cytosol | 2.6.1.1, 2.6.1.5, 2.6.1.57 | (OCA5_RS10115 and OCA5_RS04720) or OCA5_RS15940 | -
all-trans-octaprenyl-diphosphate:4-hydroxybenzoate 3-octaprenyltransferase | 4-Hydroxybenzoate + Farnesylfarnesylgeraniol => PPi + H+ + 3-Octaprenyl-4-hydroxybenzoate | cytosol | 2.5.1.-, 2.5.1.39 | OCA5_RS04330 | -
3-octaprenyl-4-hydroxybenzoate carboxy-lyase | H+ + 3-Octaprenyl-4-hydroxybenzoate => CO2 + 2-Octaprenylphenol | cytosol | 4.1.1.- | OCA5_RS14720 or OCA5_RS10050 | -
rxn03394 | NADPH + O2 + H+ + 2-Octaprenylphenol => H2O + NADP + 2-Octaprenyl-6-hydroxyphenol | cytosol | 1.14.13.- | OCA5_RS00220 | -
S-adenosyl-L-methionine:3-(all-trans-octaprenyl)benzene-1,2-diol 2-O-methyltransferase | S-Adenosyl-L-methionine + 2-Octaprenyl-6-hydroxyphenol <=> S-Adenosyl-homocysteine + H+ + 2-Octaprenyl-6-methoxyphenol | cytosol | 2.1.1.222 | OCA5_RS02100 | -
3-demethylubiquinone-9 3-o-methyltransferase | S-Adenosyl-L-methionine + 2-Octaprenyl-3-methyl-5-hydroxy-6-methoxy-1,4-benzoquinone <=> S-Adenosyl-homocysteine + H+ + Ubiquinone-8 | cytosol | 2.1.1.64 | OCA5_RS02100 | -
Chorismate hydroxymutase | Chorismate => Isochorismate | cytosol | 5.4.4.2, 5.4.99.6 | - | -
(1R,6R)-6-hydroxy-2-succinylcyclohexa-2,4-diene-1-carboxylate hydrolyase (2-succinylbenzoate-forming) | SHCHC => H2O + Succinylbenzoate | cytosol | 4.2.1.113 | - | -
O-Succinylbenzoate:CoA ligase (AMP-forming) | ATP + CoA + Succinylbenzoate => PPi + AMP + H+ + Succinylbenzoyl-CoA | cytosol | 6.2.1.26 | - | -
O-Succinylbenzoyl-CoA 1,4-dihydroxy-2-naphthoate-lyase | Succinylbenzoyl-CoA => CoA + 1-4-Dihydroxy-2-naphthoate | cytosol | 4.1.3.36 | - | -
rxn03397_c0 | S-Adenosyl-L-methionine + 2-Octaprenyl-6-methoxy-1,4-benzoquinone => S-Adenosyl-homocysteine + H+ + 2-Octaprenyl-3-methyl-6-methoxy-1,4-benzoquinone | cytosol | 2.1.1.201 | - | -
2-Octaprenyl-3-methyl-6-methoxy-1,4-benzoquinone ,NADPH2:oxygen oxidoreductase | NADPH + O2 + H+ + 2-Octaprenyl-3-methyl-6-methoxy-1,4-benzoquinone => H2O + NADP + 2-Octaprenyl-3-methyl-5-hydroxy-6-methoxy-1,4-benzoquinone | cytosol | 1.14.13.- | OCA5_RS00900 | -

Genes: OCA5_RS02100, OCA5_RS04330, OCA5_RS10115, OCA5_RS04720, OCA5_RS15940, OCA5_RS00900, OCA5_RS14720, OCA5_RS10050, OCA5_RS00220